Methane metabolism in Lactiplantibacillus plantarum
Subsystem of Lactobacillus plantarum strain FlyG20.1.4 (Tjmoutinho/Lactobacillus), a genome-scale metabolic model of Lactiplantibacillus plantarum. It holds 3 reactions and 5 genes.
The model file names no subsystems; reactions are grouped by the subsystem or pathway that their identifiers have in BiGG, VMH, KEGG or MetaCyc, so a group may be only a fragment of its pathway.

reaction | equation | compartment | EC | gene rule | PMID
ATP:D-fructose-6-phosphate 1-phosphotransferase | ATP + D-fructose-6-phosphate ⇌ ADP + H+ + D-fructose-1,6-bisphosphate | cytosol | 2.7.1.11 | 1590_._608_._peg_._163 or (1590_._608_._peg_._1686 or 1590_._608_._peg_._512) | -
D-Fructose-1,6-bisphosphate 1-phosphohydrolase | H2O + D-fructose-1,6-bisphosphate → Phosphate + D-fructose-6-phosphate | cytosol | 3.1.3.11 | 1590_._608_._peg_._3224 | -
D-fructose-1,6-bisphosphate D-glyceraldehyde-3-phosphate-lyase (glycerone-phosphate-forming) | D-fructose-1,6-bisphosphate ⇌ Glycerone-phosphate + Glyceraldehyde3-phosphate | cytosol | 4.1.2.13 | 1590_._608_._peg_._1970 | -